2702.185 (emmamglass/bacterialvaginosis_interactions): Drug metabolism - other enzymes
Organism: Gardnerella vaginalis
6 reactions and 4 genes.
The model file names no subsystems; reactions are grouped by the subsystem or pathway that their identifiers have in BiGG, VMH, KEGG or MetaCyc, so a group may be only a fragment of its pathway.
Gene identifiers with a prefix, such as psyt:DSAG12_03462, appear to be sequence matches in KEGG and can belong to other species.

1. 5-fluorouridine:phosphate alpha-D-ribosyltransferase (rxn11757_c), EC 2.4.2.3
   Ribose 1-phosphate + 5-FU → 5-Fluorouridine + Phosphate  (cytosol)
   Genes: psyt:DSAG12_03462

2. 6-Methylthiopurine 5'-Monophosphate Ribonucleotide:Diphosphate Phospho-D-Ribosyltransferase (rxn11766_c), EC 2.4.2.8
   6-Methylmercaptopurine + PRPP ⇌ 6-Methylthioinosine-5'-monophosphate + PPi + H+  (cytosol)
   Genes: gvg:HMPREF0421_20441

3. 6-Thioinosine 5'-Monophosphate:Diphosphate Phospho-D-Ribosyltransferase (rxn11765_c), EC 2.4.2.8
   Mercaptopurine + PRPP ⇌ 6-Thioinosine 5'-monophosphate + PPi + H+  (cytosol)
   Genes: gvg:HMPREF0421_20441

4. 6-thioinosine 5'-monophosphate:NAD+ oxidoreductase (rxn11768_c), EC 1.1.1.205
   6-Thioinosine 5'-monophosphate + H2O + NAD ⇌ 6-Thioxanthine 5'-monophosphate + NADH + H+  (cytosol)
   Genes: gvg:HMPREF0421_20943

5. 6-Thioxanthine 5'-Monophosphate:L-Glutamine Amido-Ligase (Amp-Forming) (rxn11772_c), EC 6.3.5.2
   H2O + ATP + L-Glutamine + 6-Thioxanthine 5'-monophosphate ⇌ 6-Thioguanosine monophosphate + PPi + AMP + L-Glutamate + 3 H+  (cytosol)
   Genes: gvh:HMPREF9231_0973

6. 6-Thioguanosine Monophosphate:Diphosphate Phospho-D-Ribosyltransferase (rxn11773_c), EC 2.4.2.8
   Thioguanine + PRPP ⇌ PPi + H+ + 6-Thioguanosine monophosphate  (cytosol)
   Genes: gvg:HMPREF0421_20441